Cardiolipin Biosynthesis CL(i-13:0/a-13:0/18:2(9Z,11Z)/i-16:0)[rac] (SMP0357492)

Organism: Homo sapiens
Category: Metabolite Pathway / Metabolic

Summary:
Cardiolipin (CL) is an important component of the inner mitochondrial membrane where it constitutes about 20% of the total lipid composition. It is essential for the optimal function of numerous enzymes that are involved in mitochondrial energy metabolism (Wikipedia). Cardiolipin biosynthesis occurs mainly in the mitochondria, but there also exists an alternative synthesis route for CDP-diacylglycerol that takes place in the endoplasmic reticulum. This second route may supplement this pathway. All membrane-localized enzymes are coloured dark green in the image. First, dihydroxyacetone phosphate (or glycerone phosphate) from glycolysis is used by the cytosolic enzyme glycerol-3-phosphate dehydrogenase [NAD(+)] to synthesize sn-glycerol 3-phosphate. Second, the mitochondrial outer membrane enzyme glycerol-3-phosphate acyltransferase esterifies an acyl-group to the sn-1 position of sn-glycerol 3-phosphate to form 1-acyl-sn-glycerol 3-phosphate (lysophosphatidic acid or LPA). Third, the enzyme 1-acyl-sn-glycerol-3-phosphate acyltransferase converts LPA into phosphatidic acid (PA or 1,2-diacyl-sn-glycerol 3-phosphate) by esterifying an acyl-group to the sn-2 position of the glycerol backbone. PA is then transferred to the inner mitochondrial membrane to continue cardiolipin synthesis. Fourth, magnesium-dependent phosphatidate cytidylyltransferase catalyzes the conversion of PA into CDP-diacylglycerol. Fifth, CDP-diacylglycerol--glycerol-3-phosphate 3-phosphatidyltransferase synthesizes phosphatidylglycerophosphate (PGP). Sixth, phosphatidylglycerophosphatase and protein-tyrosine phosphatase dephosphorylates PGP to form phosphatidylglycerol (PG). Last, cardiolipin synthase catalyzes the synthesis of cardiolipin by transferring a phosphatidyl group from a second CDP-diacylglycerol to PG. It requires a divalent metal cation cofactor.

Proteins:
Glycerol-3-phosphate dehydrogenase [NAD(+)], cytoplasmic (GPD1, P21695); 1-Acyl-sn-glycerol-3-phosphate acyltransferase epsilon (AGPAT5, Q9NUQ2); Phosphatidate cytidylyltransferase 2 (CDS2, O95674); CDP-diacylglycerol--glycerol-3-phosphate 3-phosphatidyltransferase, mitochondrial (PGS1, Q32NB8); Phosphatidylglycerophosphatase and protein-tyrosine phosphatase 1 (PTPMT1, Q8WUK0); Cardiolipin synthase (CRLS1, Q9UJA2); Glycerol-3-phosphate acyltransferase

Genes in the diagram:
GPAM

Metabolites:
Anteisotridecanoyl-CoA; CDP-DG(18:2(9Z,11Z)/i-16:0); CDP-DG(i-13:0/a-13:0); Coenzyme A; Cytidine monophosphate; Cytidine triphosphate; Dihydroxyacetone phosphate; Glycerol 3-phosphate; Hydrogen Ion; Isotridecanoyl-CoA; LysoPA(i-13:0/0:0); NAD; NADH; PA(i-13:0/a-13:0); PG(16:0/16:0); PGP(i-13:0/a-13:0); Phosphate; Pyrophosphate; Water

Reactions among these elements:
1. Dihydroxyacetone phosphate + NADH => Glycerol 3-phosphate + NAD; catalysed by Glycerol-3-phosphate dehydrogenase [NAD(+)], cytoplasmic (GPD1)
2. Isotridecanoyl-CoA + Glycerol 3-phosphate => Coenzyme A + LysoPA(i-13:0/0:0); catalysed by Glycerol-3-phosphate acyltransferase (GPAM)
3. LysoPA(i-13:0/0:0) + Anteisotridecanoyl-CoA => PA(i-13:0/a-13:0) + Coenzyme A; catalysed by 1-Acyl-sn-glycerol-3-phosphate acyltransferase epsilon (AGPAT5)
4. Cytidine triphosphate + PA(i-13:0/a-13:0) => Pyrophosphate + CDP-DG(i-13:0/a-13:0); catalysed by Phosphatidate cytidylyltransferase 2 (CDS2)
5. CDP-DG(i-13:0/a-13:0) + Glycerol 3-phosphate => PGP(i-13:0/a-13:0) + Cytidine monophosphate; catalysed by CDP-diacylglycerol--glycerol-3-phosphate 3-phosphatidyltransferase, mitochondrial (PGS1)

References:
PMID 16678169, PMID 21173190, PMID 22409430, PMID 18238778, PMID 24549054, PMID 7772607, PMID 14702039, PMID 17974005